One subsystem of AGORA2 Parascardovia denticolens DSM 10105 JCM 12538, a genome-scale metabolic model of Parascardovia denticolens DSM 10105 JCM 12538, version 2.01: 10 reactions and 10 genes.
Reactions are grouped by the subsystem they have in other AGORA2 strains.

1. acetaldehyde dehydrogenase (acetylating), EC 1.2.1.10
   Acetaldehyde + CoA + NAD+ <-> Acetyl-CoA + H+ + NADH  (cytoplasm)
   Genes: PSDT_RS06810

2. Acetyl-CoA:carbon-dioxide ligase (ADP-forming), EC 6.4.1.2
   Acetyl-CoA + Carboxybiotin-carboxyl-carrier protein -> Holocarboxylase (biotin covalent bound to Lys residue of apoC) + Malonyl-CoA  (cytoplasm)
   Genes: PSDT_RS06235 and PSDT_RS06235

3. phosphotransacetylase, EC 2.3.1.8
   Acetyl-CoA + phosphate <-> Acetyl phosphate + CoA  (cytoplasm)
   Genes: PSDT_RS04685

4. acetate kinase, EC 2.7.2.1
   Acetate + ATP <-> Acetyl phosphate + ADP  (cytoplasm)
   Genes: PSDT_RS04690

5. alcohol dehydrogenase (glycerol), EC 1.1.1.1
   D-Glyceraldehyde + H+ + NADH <-> Glycerol + NAD+  (cytoplasm)
   Genes: PSDT_RS02595 or PSDT_RS02590 or PSDT_RS06810

6. L-Lactate dehydrogenase, irreversible
   2 Ferricytochrome c + L-lactate -> 2 Ferrocytochrome C + 2 H+ + Pyruvate  (cytoplasm)
   Genes: PSDT_RS02560

7. pyruvate formate lyase, EC 2.3.1.54
   CoA + Pyruvate -> Acetyl-CoA + Formate  (cytoplasm)
   Genes: PSDT_RS03870 or PSDT_RS03875

8. L-Lactate dehydrogenase (ubiquinone), EC 1.1.2.3
   L-lactate + Ubiquinone-8 -> Pyruvate + Ubiquinol-8  (cytoplasm)
   Genes: PSDT_RS02560

9. L-Lactate dehydrogenase (menaquinone), EC 1.1.2.3
   L-lactate + Menaquinone 8 -> Menaquinol 8 + Pyruvate  (cytoplasm)
   Genes: PSDT_RS02560

10. phosphoenolpyruvate carboxylase, reversible, EC 4.1.1.31
   H+ + Oxaloacetate + phosphate <-> CO2 + H2O + Phosphoenolpyruvate  (cytoplasm)
   Genes: PSDT_RS07285

Subsystem: Pyruvate metabolism